AGORA2 Escherichia coli B185: Glutamate metabolism
Organism: Escherichia coli B185
13 reactions and 21 genes.

- D-Glutamate <-> 5-Oxo-D-proline + H2O in the cytosol. D-Glutamate hydro-lyase (cyclizing), encoded by ECDG_RS10950.
- D-Glutamate <-> L-glutamate in the cytosol. glutamate racemase (EC 5.1.1.3), encoded by 550676.3.4231.peg.
- 4-Aminobutanoate + 2-Oxoglutarate <-> L-glutamate + Succinic semialdehyde in the cytosol. 4-aminobutyrate transaminase (EC 2.6.1.19), encoded by ECDG_RS10750 or ECDG_RS16915.
- 2-Oxoglutarate + L-alanine <-> L-glutamate + Pyruvate in the cytosol. L-Alanine Transaminase (EC 2.6.1.2), encoded by 550676.3.1510.peg.
- ATP + L-glutamate + H+ <-> ADP + L-Glutamyl 1-phosphate in the cytosol. ATP:L-glutamate 1-phosphotransferase, encoded by WP_000111269.1 or ECDG_RS09380.
- ATP + L-glutamate + Ammonium -> ADP + L-glutamine + H+ + phosphate in the cytosol. Glutamine Synthetase (EC 6.3.1.2), encoded by 550676.3.4077_18.peg.
- L-glutamine + H2O -> L-glutamate + Ammonium in the cytosol. glutaminase (EC 1.4.1.13, 1.4.7.1, 3.5.1.2, 3.5.1.38, 4.3.3.6, 6.3.4.2, 6.3.5.2, 6.3.5.4, 6.3.5.5), encoded by 550676.3.1286.peg or 550676.3.1863.peg.
- L-glutamate + H+ -> 4-Aminobutanoate + CO2 in the cytosol. Glutamate Decarboxylase (EC 4.1.1.15), encoded by (WP_001308133.1 or ECDG_RS05220) or (WP_000978649.1 or WP_032213279.1).
- L-glutamate + H2O + NADP+ <-> 2-Oxoglutarate + H+ + NADPH + Ammonium in the cytosol. glutamate dehydrogenase (NADP) (EC 1.4.1.4), encoded by 550676.3.2073_8.peg.
- 2 L-glutamate + NADP+ <-> 2-Oxoglutarate + L-glutamine + H+ + NADPH in the cytosol. L-Glutamate:NADP+ oxidoreductase (transaminating) (EC 1.4.1.13), encoded by ECDG_RS07165 and (ECDG_RS07160 or ECDG_RS10890).
- 2-Oxoglutarate + L-glutamine + H+ + NADH -> 2 L-glutamate + NAD+ in the cytosol. glutamate synthase (NADH2) (EC 1.4.1.13), encoded by 550676.3.3368_1.peg or 550676.3.3369_2.peg.
- 1-Pyrroline-5-carboxylate + 2 H2O + NAD+ -> L-glutamate + H+ + NADH in the cytosol. 1-pyrroline-5-carboxylate dehydrogenase (EC 1.5.1.12), encoded by ECDG_RS18600.
- L-Glutamate 5-semialdehyde + H2O + NAD+ -> L-glutamate + 2 H+ + NADH in the cytosol. 1-pyrroline-5-carboxylate dehydrogenase (EC 1.5.1.12), encoded by ECDG_RS18600.

Genes: ECDG_RS10750, ECDG_RS16915, 550676.3.1510.peg, WP_000111269.1, ECDG_RS09380, 550676.3.4077_18.peg, WP_001308133.1, ECDG_RS05220, WP_000978649.1, WP_032213279.1, 550676.3.2073_8.peg, ECDG_RS10950, 550676.3.1286.peg, 550676.3.1863.peg, ECDG_RS07165, ECDG_RS07160, ECDG_RS10890, 550676.3.4231.peg, 550676.3.3368_1.peg, 550676.3.3369_2.peg, ECDG_RS18600